Purine metabolism in Frateuria aurantia (strain ATCC 33424 / DSM 6220 / NBRC 3245 / NCIMB 13370)
Subsystem of Path2Models BMID000000140422, a genome-scale metabolic model of Frateuria aurantia (strain ATCC 33424 / DSM 6220 / NBRC 3245 / NCIMB 13370). It holds 89 reactions and 64 genes.
The model assigns no subsystems; reactions are grouped by the KEGG pathway of their KEGG reaction, so a group may be only a fragment of its pathway. Arrows are two-way because the pipeline did not curate directions.

- pyruvate + ATP <=> H(+) + ADP + phosphoenolpyruvate in the intracellular. ATP:pyruvate 2-O-phosphotransferase (EC 2.7.1.40), encoded by Fraau_0394 or Fraau_2018 or Fraau_2541.
- H(+) + pyruvate + GTP <=> H(+) + GDP(2-) + phosphoenolpyruvate in the intracellular. GTP:pyruvate 2-O-phosphotransferase (EC 2.7.1.40), encoded by Fraau_0394 or Fraau_2018.
- thioredoxin + GDP(2-) <=> thioredoxin disulfide + H2O + dGDP in the intracellular. 2'-Deoxyguanosine 5'-diphosphate:oxidized-thioredoxin 2'-oxidoreductase (EC 1.17.4.1), encoded by Fraau_0132 or Fraau_0133 or Fraau_0588.
- dGDP + ADP <=> ATP + dGMP(2-) in the intracellular. ATP:dGMP phosphotransferase (EC 2.7.4.12, 2.7.4.8), encoded by Fraau_0413.
- H2O + dGMP(2-) <=> 2'-deoxyguanosine + phosphate in the intracellular. 2'-Deoxyguanosine 5'-monophosphate phosphohydrolase (EC 3.1.3.2, 3.1.3.31, 3.1.3.5, 3.1.3.6, 3.6.1.11), encoded by Fraau_1872.
- H2O + dGTP(3-) <=> H(+) + triphosphate(4-) + 2'-deoxyguanosine in the intracellular. dGTP triphosphohydrolase (EC 3.1.5.1), encoded by Fraau_2986.
- H(+) + dGMP(2-) + ADP <=> ATP + 2'-deoxyguanosine in the intracellular. ATP:deoxyguanosine 5'-phosphotransferase (EC 2.7.1.113, 2.7.1.74), encoded by Fraau_1872.
- H2O + dGTP(3-) <=> H(+) + diphosphate(3-) + dGMP(2-) in the intracellular. 2'-Deoxyguanosine 5'-triphosphate diphosphohydrolase (EC 3.5.4.25, 3.6.1.-, 3.6.1.19, 3.6.1.23, 3.6.1.55, 3.6.1.56), encoded by Fraau_0409.
- H2O + L-glutamine zwitterion + 5-phosphoribosyl diphosphate <=> diphosphate(3-) + 5-phosphonato-D-ribosylaminium(1-) + L-glutamate in the intracellular. 5-phosphoribosylamine:diphosphate phospho-alpha-D-ribosyltransferase (glutamate-amidating) (EC 2.4.2.14), encoded by Fraau_2169.
- H2O + 5'-xanthylate(2-) + ATP + L-glutamine zwitterion <=> 2 H(+) + diphosphate(3-) + GMP(3-) + AMP + L-glutamate in the intracellular. Xanthosine-5'-phosphate:L-glutamine amido-ligase (AMP-forming) (EC 6.3.4.1, 6.3.5.2), encoded by Fraau_1584.
- H2O + ATP + L-glutamine zwitterion + N(2)-formyl-N(1)-(5-phospho-D-ribosyl)glycinamide(2-) <=> H(+) + 2-(Formamido)-N1-(5-prime-phosphoribosyl)acetamidine + ADP + L-glutamate + phosphate in the intracellular. 5'-Phosphoribosylformylglycinamide:L-glutamine amido-ligase (ADP-forming) (EC 6.3.5.3), encoded by Fraau_2401.
- H(+) + ATP + 2-(Formamido)-N1-(5-prime-phosphoribosyl)acetamidine <=> H(+) + 5-amino-1-(5-phosphonato-D-ribosyl)imidazol-3-ium + ADP + phosphate in the intracellular. 2-(Formamido)-N1-(5-phosphoribosyl)acetamidine cyclo-ligase (ADP-forming) (EC 6.3.3.1), encoded by Fraau_0931.
- 2 H(+) + 5-carboxylatoamino-1-(5-O-phosphonato-D-ribosyl)imidazole(3-) + ADP + phosphate <=> ATP + 5-amino-1-(5-phosphonato-D-ribosyl)imidazol-3-ium + bicarbonate in the intracellular. 5-amino-1-(5-phospho-D-ribosyl)imidazole:carbon-dioxide ligase (ADP-forming) (EC 6.3.4.18), encoded by Fraau_2235.
- 2 H(+) + diphosphate(3-) + GMP(3-) + AMP <=> NH4(+) + 5'-xanthylate(2-) + ATP in the intracellular. Xanthosine-5'-phosphate:ammonia ligase (AMP-forming) (EC 6.3.4.1, 6.3.5.2), encoded by Fraau_1584.
- H(+) + H2O + 2'-deoxyadenosine <=> NH4(+) + 2'-deoxyinosine in the intracellular. Deoxyadenosine aminohydrolase (EC 3.5.4.17, 3.5.4.4), encoded by Fraau_0704.
- H(+) + H2O + adenosine <=> NH4(+) + inosine in the intracellular. Adenosine aminohydrolase (EC 3.5.4.4), encoded by Fraau_0704.
- inosine + phosphate <=> IMP(2-) + H2O in the intracellular. Inosine 5'-monophosphate phosphohydrolase (EC 3.1.3.1, 3.1.3.31, 3.1.3.5), encoded by Fraau_1872.
- H(+) + IMP(2-) + L-aspartate(1-) + GTP <=> 2 H(+) + GDP(2-) + N(6)-(1,2-dicarboxylatoethyl)-AMP(4-) + phosphate in the intracellular. IMP:L-aspartate ligase (GDP-forming) (EC 6.3.4.4), encoded by Fraau_2488.
- AMP + fumarate(2-) <=> N(6)-(1,2-dicarboxylatoethyl)-AMP(4-) in the intracellular. N6-(1,2-dicarboxyethyl)AMP AMP-lyase (fumarate-forming) (EC 4.3.2.2), encoded by Fraau_1680.
- H(+) + GMP(3-) + ATP <=> GDP(2-) + ADP in the intracellular. ATP:GMP phosphotransferase (EC 2.7.4.8), encoded by Fraau_0413.
- H(+) + guanosine 3',5'-bis(diphosphate) + H2O <=> diphosphate(3-) + GDP(2-) in the intracellular. guanosine-3',5'-bis(diphosphate) 3'-diphosphohydrolase (EC 3.1.7.2), encoded by Fraau_0421.
- A 3'-phosphopolynucleotide + phosphate <=> GDP(2-) + A 3'-phosphopolynucleotide in the intracellular. polyribonucleotide:phosphate guanylyltransferase (EC 2.7.7.8), encoded by Fraau_1096.
- A 3'-phosphopolynucleotide + phosphate <=> A 3'-phosphopolynucleotide + ADP in the intracellular. polyribonucleotide:phosphate adenylyltransferase (EC 2.7.7.8), encoded by Fraau_1096.
- ATP + A 3'-phosphopolynucleotide <=> diphosphate(3-) + A 3'-phosphopolynucleotide in the intracellular. ATP:polynucleotide adenylyltransferase (EC 2.7.7.19, 2.7.7.48, 2.7.7.6), encoded by Fraau_0420 or Fraau_0646 or Fraau_0647 or Fraau_0682.
- A 3'-phosphopolynucleotide + GTP <=> diphosphate(3-) + A 3'-phosphopolynucleotide in the intracellular. GTP:RNA guanylyltransferase (DNA-directed) (EC 2.7.7.48, 2.7.7.6), encoded by Fraau_0420 or Fraau_0646 or Fraau_0647 or Fraau_0682.
- ATP <=> diphosphate(3-) + 3',5'-cyclic AMP(1-) in the intracellular. ATP diphosphate-lyase (cyclizing; 3',5'-cyclic-AMP-forming) (EC 4.6.1.1), encoded by Fraau_1687.
- H2O + 3',5'-cyclic AMP(1-) <=> H(+) + AMP in the intracellular. adenosine 3',5'-phosphate 5'-nucleotidohydrolase (EC 3.1.4.17, 3.1.4.53), encoded by Fraau_2678.
- diphosphate(3-) + DNA <=> dATP + DNA in the intracellular. Deoxyadenosine 5'-triphosphate:DNA deoxynucleotidyltransferase (DNA-directed) (EC 2.7.7.7), encoded by Fraau_0002 or Fraau_0708 or Fraau_1383 or Fraau_1403 or Fraau_1561 or Fraau_2413 or Fraau_2497 or Fraau_2947.
- ATP + dADP <=> dATP + ADP in the intracellular. ATP:dADP phosphotransferase (EC 2.7.4.6), encoded by Fraau_2018 or Fraau_0394.
- pyruvate + dATP <=> H(+) + dADP + phosphoenolpyruvate in the intracellular. dATP:pyruvate 2-O-phosphotransferase (EC 2.7.1.40), encoded by Fraau_0394 or Fraau_2018.
- thioredoxin + ADP <=> thioredoxin disulfide + H2O + dADP in the intracellular. 2'-Deoxyadenosine 5'-diphosphate:oxidized-thioredoxin 2'-oxidoreductase (EC 1.17.4.1), encoded by Fraau_0132 or Fraau_0133 or Fraau_0588.
- dADP + ADP <=> ATP + dAMP in the intracellular. ATP:dAMP phosphotransferase (EC 2.7.4.11, 2.7.4.3), encoded by Fraau_0507.
- H2O + dAMP <=> 2'-deoxyadenosine + phosphate in the intracellular. 2'-Deoxyadenosine 5'-monophosphate phosphohydrolase (EC 3.1.3.5), encoded by Fraau_1872.
- H(+) + dAMP + ADP <=> ATP + 2'-deoxyadenosine in the intracellular. ATP:deoxyadenosine 5'-phosphotransferase (EC 2.7.1.74, 2.7.1.76), encoded by Fraau_1872.
- pyruvate + dGTP(3-) <=> H(+) + dGDP + phosphoenolpyruvate in the intracellular. dGTP:pyruvate 2-O-phosphotransferase (EC 2.7.1.40), encoded by Fraau_0394 or Fraau_2018.
- H(+) + ATP + dGDP <=> dGTP(3-) + ADP in the intracellular. ATP:dGDP phosphotransferase (EC 2.7.4.6), encoded by Fraau_2018 or Fraau_0394.
- diphosphate(3-) + DNA <=> dGTP(3-) + DNA in the intracellular. Deoxyguanosine 5'-triphosphate:DNA deoxynucleotidyltransferase (DNA-directed) (EC 2.7.7.7), encoded by Fraau_0002 or Fraau_0708 or Fraau_1383 or Fraau_1403 or Fraau_1561 or Fraau_2413 or Fraau_2497 or Fraau_2947.
- adenine + 5-phosphoribosyl diphosphate <=> diphosphate(3-) + AMP in the intracellular. AMP:diphosphate phospho-D-ribosyltransferase (EC 2.4.2.7, 2.4.2.8), encoded by Fraau_2482.
- hypoxanthine + 5-phosphoribosyl diphosphate <=> diphosphate(3-) + IMP(2-) in the intracellular. IMP:diphosphate phospho-D-ribosyltransferase (EC 2.4.2.8), encoded by Fraau_1689.
- H(+) + NADH(2-) + 5'-xanthylate(2-) <=> IMP(2-) + H2O + NAD(+) in the intracellular. IMP:NAD+ oxidoreductase (EC 1.1.1.205), encoded by Fraau_1583.
- H2O + ITP(3-) <=> H(+) + diphosphate(3-) + IMP(2-) in the intracellular. Inosine 5'-triphosphate pyrophosphohydrolase (EC 3.6.1.-, 3.6.1.19, 3.6.1.8), encoded by Fraau_2316 or Fraau_0409.
- IMP(2-) + H2O <=> 5-formamido-1-(5-phospho-D-ribosyl)imidazole-4-carboxamide(2-) in the intracellular. IMP 1,2-hydrolase (decyclizing) (EC 2.1.2.3, 3.5.4.10), encoded by Fraau_2942.
- 10-formyltetrahydrofolate(2-) + 5-amino-1-(5-phospho-D-ribosyl)imidazole-4-carboxamide(2-) <=> 5-formamido-1-(5-phospho-D-ribosyl)imidazole-4-carboxamide(2-) + (6S)-5,6,7,8-tetrahydrofolate in the intracellular. 10-Formyltetrahydrofolate:5'-phosphoribosyl-5-amino-4-imidazolecarboxamide formyltransferase (EC 2.1.2.3), encoded by Fraau_2942 or Fraau_0815 or Fraau_0930.
- ATP + 5-amino-1-(5-phospho-D-ribosyl)imidazole-4-carboxamide(2-) + formate <=> 5-formamido-1-(5-phospho-D-ribosyl)imidazole-4-carboxamide(2-) + ADP + phosphate in the intracellular. 5-formaminoimidazole-4-carboxamide-1-beta-D-ribofuranosyl 5'-monophosphate synthetase (EC 6.3.4.-), encoded by Fraau_2942.
- H(+) + N(2)-formyl-N(1)-(5-phospho-D-ribosyl)glycinamide(2-) + (6S)-5,6,7,8-tetrahydrofolate <=> 10-formyltetrahydrofolate(2-) + N(1)-(5-phospho-D-ribosyl)glycinamide(1-) in the intracellular. 10-Formyltetrahydrofolate:5'-phosphoribosylglycinamide formyltransferase (EC 2.1.2.2), encoded by Fraau_0815 or Fraau_0930 or Fraau_2942.
- H(+) + N(1)-(5-phospho-D-ribosyl)glycinamide(1-) + ADP + phosphate <=> glycine + ATP + 5-phosphonato-D-ribosylaminium(1-) in the intracellular. 5-Phospho-D-ribosylamine:glycine ligase (ADP-forming) (EC 6.3.4.13), encoded by Fraau_3073.
- hypoxanthine + D-ribose 5-phosphate <=> IMP(2-) + H2O in the intracellular. 5'-Inosinate phosphoribohydrolase (EC 3.2.2.12), encoded by Fraau_1689.
- 9H-xanthine + 5-phosphoribosyl diphosphate <=> diphosphate(3-) + 5'-xanthylate(2-) in the intracellular. XMP:pyrophosphate phosphoribosyltransferase (EC 2.4.2.22, 2.4.2.8), encoded by Fraau_1689.
- guanine + 5-phosphoribosyl diphosphate <=> diphosphate(3-) + GMP(3-) in the intracellular. GMP:diphosphate 5-phospho-alpha-D-ribosyltransferase (EC 2.4.2.22, 2.4.2.7, 2.4.2.8), encoded by Fraau_1689 or Fraau_2482.
- guanosine + phosphate <=> GMP(3-) + H2O in the intracellular. Guanosine 5'-monophosphate phosphohydrolase (EC 3.1.3.1, 3.1.3.2, 3.1.3.25, 3.1.3.31, 3.1.3.5, 3.1.3.6, 3.6.1.11), encoded by Fraau_1872.
- H2O + 3',5'-cyclic GMP(1-) <=> H(+) + GMP(3-) in the intracellular. Guanosine 3',5'-cyclic phosphate 5'-nucleotidohydrolase (EC 3.1.4.17, 3.1.4.35), encoded by Fraau_2678.
- H2O + GTP <=> H(+) + diphosphate(3-) + GMP(3-) in the intracellular. GTP diphosphohydrolase (diphosphate-forming) (EC 3.5.4.25, 3.6.1.19, 3.6.1.55, 3.6.1.8, 3.6.1.9), encoded by Fraau_2316 or Fraau_0409.
- H(+) + ATP + sulfate <=> diphosphate(3-) + adenosine 5'-phosphosulfate in the intracellular. ATP:sulfate adenylyltransferase (EC 2.7.7.4), encoded by Fraau_2923.
- H(+) + 3'-phosphoadenosine-5'-phosphosulfate + ADP <=> adenosine 5'-phosphosulfate + ATP in the intracellular. ATP:adenylylsulfate 3'-phosphotransferase (EC 2.7.1.25), encoded by Fraau_2317.
- H(+) + diphosphate(3-) + 5'-xanthylate(2-) <=> XTP(3-) + H2O in the intracellular. XTP pyrophosphohydrolase (EC 3.6.1.-, 3.6.1.19), encoded by Fraau_0409.
- H2O + ATP <=> H(+) + diphosphate(3-) + AMP in the intracellular. ATP diphosphohydrolase (diphosphate-forming) (EC 3.6.1.8, 6.5.1.1, 6.5.1.3), encoded by Fraau_2316.
- dITP + H2O <=> H(+) + diphosphate(3-) + dIMP in the intracellular. 2'-Deoxyinosine-5'-triphosphate pyrophosphohydrolase (EC 3.6.1.-, 3.6.1.19), encoded by Fraau_0409.
- diphosphate(3-) + 3',5'-cyclic GMP(1-) <=> GTP in the intracellular. GTP diphosphate-lyase (cyclizing; 3',5'-cyclic-GMP-forming) (EC 4.6.1.1, 4.6.1.2), encoded by Fraau_1687.
- 5-phosphoribosyl diphosphate + 5-amino-4-imidazolecarboxyamide <=> diphosphate(3-) + 5-amino-1-(5-phospho-D-ribosyl)imidazole-4-carboxamide(2-) in the intracellular. 1-(5'-Phosphoribosyl)-5-amino-4-imidazolecarboxamide:pyrophosphate phosphoribosyltransferase (EC 2.4.2.7), encoded by Fraau_2482.
- (2S)-2-[5-amino-1-(5-O-phosphonato-beta-D-ribosyl)imidazole-4-carboxamido]succinate <=> 5-amino-1-(5-phospho-D-ribosyl)imidazole-4-carboxamide(2-) + fumarate(2-) in the intracellular. 1-(5'-Phosphoribosyl)-5-amino-4-(N-succinocarboxamide)-imidazole AMP-lyase (EC 4.3.2.2), encoded by Fraau_1680.
- H2O + 5'-xanthylate(2-) <=> xanthosine + phosphate in the intracellular. Xanthosine 5'-phosphate phosphohydrolase (EC 3.1.3.5), encoded by Fraau_1872.
- H2O + xanthosine <=> 9H-xanthine + beta-D-ribose in the intracellular. Xanthosine ribohydrolase (EC 3.2.2.1), encoded by Fraau_2787.
- H2O + adenosine <=> adenine + beta-D-ribose in the intracellular. Adenosine ribohydrolase (EC 3.2.2.1, 3.2.2.7, 3.2.2.8), encoded by Fraau_2787.
- H2O + inosine <=> hypoxanthine + beta-D-ribose in the intracellular. Inosine ribohydrolase (EC 3.2.2.1, 3.2.2.2, 3.2.2.8), encoded by Fraau_2787.
- H2O + guanosine <=> guanine + beta-D-ribose in the intracellular. Guanosine ribohydrolase (EC 3.2.2.1, 3.2.2.2, 3.2.2.8), encoded by Fraau_2787.
- adenosine + phosphate <=> adenine + alpha-D-ribose 1-phosphate(2-) in the intracellular. Adenosine:phosphate alpha-D-ribosyltransferase (EC 2.4.2.1, 2.4.2.28), encoded by Fraau_2787.
- alpha-D-ribose 1-phosphate(2-) <=> D-ribose 5-phosphate in the intracellular. D-Ribose 1,5-phosphomutase (EC 5.4.2.2, 5.4.2.7), encoded by Fraau_3262.
- H(+) + AMP + 5-phosphoribosyl diphosphate <=> ATP + D-ribose 5-phosphate in the intracellular. ATP:D-ribose-5-phosphate diphosphotransferase (EC 2.7.6.1), encoded by Fraau_0601.
- H2O + ADP-D-ribose <=> 2 H(+) + AMP + D-ribose 5-phosphate in the intracellular. ADP-ribose ribophosphohydrolase (EC 3.6.1.-, 3.6.1.13, 3.6.1.21, 3.6.1.53), encoded by Fraau_0271 or Fraau_2318.
- H(+) + GTP + ADP <=> ATP + GDP(2-) in the intracellular. ATP:GDP phosphotransferase (EC 2.7.4.6, 2.7.4.8), encoded by Fraau_2018 or Fraau_0394.
- 2 H(+) + urea + H2O <=> CO(2) + 2 NH4(+) in the intracellular. Urea amidohydrolase (EC 3.5.1.5), encoded by Fraau_0537 or Fraau_0538 or Fraau_0539.
- 2 H(+) + H2O + (-)-ureidoglycolate <=> CO(2) + 2 NH4(+) + glyoxylate in the intracellular. (S)-ureidoglycolate amidohydrolase (decarboxylating) (EC 3.5.3.19), encoded by Fraau_3043.
- H(+) + 5-hydroxy-2-oxo-4-ureido-2,5-dihydro-1H-imidazole-5-carboxylate <=> CO(2) + Allantoin in the intracellular. 2-oxo-4-hydroxy-4-carboxy-5-ureidoimidazoline decarboxylase (EC 4.1.1.-, 4.1.1.n1), encoded by Fraau_3035.
- H(+) + (2S)-2-[5-amino-1-(5-O-phosphonato-beta-D-ribosyl)imidazole-4-carboxamido]succinate + ADP + phosphate <=> ATP + L-aspartate(1-) + 5-amino-1-(5-phosphonato-D-ribosyl)imidazole-4-carboxylate in the intracellular. 1-(5-Phosphoribosyl)-5-amino-4-carboxyimidazole:L-aspartate ligase (ADP-forming) (EC 6.3.2.6), encoded by Fraau_2673.
- 5-amino-1-(5-phosphonato-D-ribosyl)imidazole-4-carboxylate <=> 5-carboxylatoamino-1-(5-O-phosphonato-D-ribosyl)imidazole(3-) in the intracellular. 5-carboxyamino-1-(5-phospho-D-ribosyl)imidazole carboxymutase (EC 5.4.99.18), encoded by Fraau_2236.
- ATP + ADP <=> ATP + ADP in the intracellular. ATP:ADP phosphatransferase (EC 2.4.2.12, 2.7.4.6, 3.6.4.10), encoded by Fraau_2018 or Fraau_0394.
- AMP + ATP <=> 2 ADP in the intracellular. ATP:AMP phosphotransferase (EC 2.7.4.3), encoded by Fraau_0507.
- H(+) + AMP + ADP <=> adenosine + ATP in the intracellular. ATP:adenosine 5'-phosphotransferase (EC 2.7.1.20, 2.7.1.74), encoded by Fraau_0573 or Fraau_1872.
- adenosine + phosphate <=> AMP + H2O in the intracellular. Adenosine 5'-monophosphate phosphohydrolase (EC 3.1.3.1, 3.1.3.2, 3.1.3.31, 3.1.3.5, 3.1.3.6, 3.6.1.11, 3.6.1.5, 3.6.1.9), encoded by Fraau_1872 or Fraau_0573.
- H(+) + ATP + IDP <=> ITP(3-) + ADP in the intracellular. ATP:IDP phosphotransferase (EC 2.7.4.6), encoded by Fraau_2018.
- H2O + allantoate <=> urea + (-)-ureidoglycolate in the intracellular. Allantoate amidinohydrolase (EC 3.5.3.4), encoded by Fraau_3042.
- H(+) + 5-hydroxy-2-oxo-4-ureido-2,5-dihydro-1H-imidazole-5-carboxylate <=> 5-hydroxyisouric acid + H2O in the intracellular. 5-hydroxyisourate amidohydrolase (EC 3.5.2.17), encoded by Fraau_3040.
- 2 H(+) + guanosine 3',5'-bis(diphosphate) + phosphate <=> H(+) + guanosine 3'-diphosphate 5'-triphosphate + H2O in the intracellular. guanosine 3'-diphosphate 5'-triphosphate 5'-phosphohydrolase (EC 3.6.1.11, 3.6.1.40), encoded by Fraau_2563.
- H(+) + AMP + guanosine 3'-diphosphate 5'-triphosphate <=> ATP + GTP in the intracellular. ATP:GTP 3'-diphosphotransferase (EC 2.7.6.5), encoded by Fraau_0826.
- 2 H(+) + 2 ADP <=> P(1),P(4)-bis(5'-adenosyl) tetraphosphate(4-) + H2O in the intracellular. P1,P4-bis(5'-adenosyl)-tetraphosphate nucleotidebisphosphohydrolase (EC 3.6.1.41), encoded by Fraau_0381.
- H2O + 2',3'-cyclic GMP <=> H(+) + 3'-GMP in the intracellular. 2',3'-Cyclic GMP 3'-nucleotidohydrolase (EC 3.1.4.16), encoded by Fraau_3183.
- H2O + 2',3'-cyclic AMP <=> H(+) + 3'-AMP in the intracellular. 2',3'-Cyclic AMP 3'-nucleotidohydrolase (EC 3.1.4.16), encoded by Fraau_3183.
- H2O + ATP <=> H(+) + ADP + phosphate in the intracellular. ATP phosphohydrolase (EC 3.6.3.6), encoded by Fraau_2316.
- dIDP + ATP <=> dITP + ADP in the intracellular. ATP:dIDP phosphotransferase (EC 2.7.4.6), encoded by Fraau_2018.